Organism: Homo sapiens
Category: Metabolic

Reactions
1. NADH + Dihydroxyacetone phosphate + Hydrogen Ion => NAD + Glycerol 3-phosphate; enzyme: Glycerol-3-phosphate dehydrogenase [NAD(+)], cytoplasmic (GPD1)
2. Docosanoyl-CoA + Glycerol 3-phosphate => Coenzyme A + LPA(22:0/0:0); enzyme: Glycerol-3-phosphate acyltransferase 1, mitochondrial (GPAM)
3. Isooctadecanoyl-CoA + LPA(22:0/0:0) => Coenzyme A + PA(22:0/i-18:0); enzyme: 1-acyl-sn-glycerol-3-phosphate acyltransferase alpha (AGPAT1)
4. PA(22:0/i-18:0) + Water => DG(22:0/i-18:0/0:0) + Phosphate; enzyme: Phosphatidate phosphatase LPIN1 (LPIN1)
5. Tridecanoyl-CoA + DG(22:0/i-18:0/0:0) => Coenzyme A + TG(22:0/i-18:0/13:0); enzyme: Diacylglycerol O-acyltransferase 1 (DGAT1)

Linked pathways
Glycolysis via Dihydroxyacetone phosphate

Proteins
Glycerol-3-phosphate acyltransferase 1, mitochondrial (GPAM, Q9HCL2); Glycerol-3-phosphate dehydrogenase [NAD(+)], cytoplasmic (GPD1, P21695); 1-acyl-sn-glycerol-3-phosphate acyltransferase alpha (AGPAT1, Q99943); Diacylglycerol O-acyltransferase 1 (DGAT1, O75907); Phosphatidate phosphatase LPIN1 (LPIN1, Q14693)

Metabolites
Coenzyme A; DG(22:0/i-18:0/0:0); Dihydroxyacetone phosphate; Docosanoyl-CoA; Glycerol 3-phosphate; Hydrogen Ion; Isooctadecanoyl-CoA; LPA(22:0/0:0); NAD; NADH; PA(22:0/i-18:0); Phosphate; TG(22:0/i-18:0/13:0); Tridecanoyl-CoA; Water

Description
A triglyceride (TG, triacylglycerol, TAG, or triacylglyceride) is an ester derived from glycerol and three fatty acids. Triglycerides are the main constituents of body fat in humans and other animals, as well as vegetable fat. They are also present in the blood to enable the bidirectional transference of adipose fat and blood glucose from the liver, and are a major component of human skin oils. (Wikipedia) De novo biosynthesis of triglycerides is also known as the phosphatidic acid pathway, and it is mainly associated with the liver and adipose tissue. All membrane-localized enzymes are coloured dark green in the image. First, dihydroxyacetone phosphate (or glycerone phosphate) from glycolysis is used by the cytosolic enzyme glycerol-3-phosphate dehydrogenase [NAD(+)] to synthesize sn-glycerol 3-phosphate. Second, the mitochondrial outer membrane enzyme glycerol-3-phosphate acyltransferase esterifies an acyl-group to the sn-1 position of sn-glycerol 3-phosphate to form 1-acyl-sn-glycerol 3-phosphate (lysophosphatidic acid or LPA). The next three steps are localized to the endoplasmic reticulum membrane. The enzyme 1-acyl-sn-glycerol-3-phosphate acyltransferase converts LPA into phosphatidic acid (1,2-diacyl-sn-glycerol 3-phosphate) by esterifying an acyl-group to the sn-2 position of the glycerol backbone. Next, magnesium-dependent phosphatidate phosphatase catalyzes the conversion of phosphatidic acid into diacylglycerol. Last, the enzyme diacylglycerol O-acyltransferase synthesizes triacylglycerol from diacylglycerol and a fatty acyl-CoA.

References
PMID 18238778, PMID 21873652, PMID 16214399, PMID 8944226, PMID 24549054, PMID 7772607, PMID 14702039, PMID 17974005

Pathway: De Novo Triacylglycerol Biosynthesis TG(22:0/i-18:0/13:0) (SMP0036655, PW037557)